Histidine metabolism in Selenomonas ruminantium L14
Subsystem of AGORA2 Selenomonas ruminantium L14, a genome-scale metabolic model of Selenomonas ruminantium L14, version 2.01. It holds 11 reactions and 12 genes.

1. ATP phosphoribosyltransferase, EC 2.4.2.17
   ATP + 5-Phospho-alpha-D-ribose 1-diphosphate → Diphosphate + 1-(5-Phosphoribosyl)-ATP  (cytosol)
   Genes: Selenomonas_ruminantium_L14__.RAST.CDS.2125 or (unknown gene and Selenomonas_ruminantium_L14__.RAST.CDS.2123)

2. phosphoribosyl-ATP pyrophosphatase, EC 3.6.1.31
   Water + 1-(5-Phosphoribosyl)-ATP → proton + Diphosphate + 1-(5-Phosphoribosyl)-AMP  (cytosol)
   Genes: Selenomonas_ruminantium_L14__.RAST.CDS.2803 and Selenomonas_ruminantium_L14__.RAST.CDS.2803

3. phosphoribosyl-AMP cyclohydrolase, EC 3.5.4.19
   Water + 1-(5-Phosphoribosyl)-AMP → 1-(5-Phosphoribosyl)-5-[(5-phosphoribosylamino)methylideneamino]imidazole-4-carboxamide  (cytosol)
   Genes: Selenomonas_ruminantium_L14__.RAST.CDS.2803 and Selenomonas_ruminantium_L14__.RAST.CDS.2803

4. 1-(5-phosphoribosyl)-5-[(5-phosphoribosylamino)methylideneamino)imidazole-4-carboxamide isomerase, EC 5.3.1.16
   1-(5-Phosphoribosyl)-5-[(5-phosphoribosylamino)methylideneamino]imidazole-4-carboxamide ⇌ 5-[(5-phospho-1-deoxyribulos-1-ylamino)methylideneamino]-1-(5-phosphoribosyl)imidazole-4-carboxamide  (cytosol)
   Genes: Selenomonas_ruminantium_L14__.RAST.CDS.2130

5. Imidazole-glycerol-3-phosphate synthase, EC 2.4.2.-
   L-glutamine + 5-[(5-phospho-1-deoxyribulos-1-ylamino)methylideneamino]-1-(5-phosphoribosyl)imidazole-4-carboxamide → 5-Amino-1-(5-Phospho-D-ribosyl)imidazole-4-carboxamide + D-erythro-1-(Imidazol-4-yl)glycerol 3-phosphate + L-glutamate + proton  (cytosol)
   Genes: Selenomonas_ruminantium_L14__.RAST.CDS.2129 and Selenomonas_ruminantium_L14__.RAST.CDS.2804

6. imidazoleglycerol-phosphate dehydratase, EC 4.2.1.19
   D-erythro-1-(Imidazol-4-yl)glycerol 3-phosphate → Water + 3-(Imidazol-4-yl)-2-oxopropyl phosphate  (cytosol)
   Genes: Selenomonas_ruminantium_L14__.RAST.CDS.2128

7. Histidinol-phosphate aminotransferase (EC 2.6.1.9)
   2-Oxoglutarate + L-Histidinol phosphate ⇌ L-glutamate + 3-(Imidazol-4-yl)-2-oxopropyl phosphate  (cytosol)
   Genes: Selenomonas_ruminantium_L14__.RAST.CDS.2127 and unknown gene

8. histidinol-phosphatase, EC 3.1.3.15
   Water + L-Histidinol phosphate → L-Histidinol + hydrogenphosphate  (cytosol)
   Genes: Selenomonas_ruminantium_L14__.RAST.CDS.1667 or Selenomonas_ruminantium_L14__.RAST.CDS.3051

9. L-histidinol:NAD+ oxidoreductase
   L-Histidinol + Nicotinamide adenine dinucleotide ⇌ proton + L-Histidinal + Nicotinamide adenine dinucleotide - reduced  (cytosol)
   Genes: Selenomonas_ruminantium_L14__.RAST.CDS.2126

10. L-histidinal:NAD+ oxidoreductase
   Water + L-Histidinal + Nicotinamide adenine dinucleotide → 2 proton + L-histidine + Nicotinamide adenine dinucleotide - reduced  (cytosol)
   Genes: Selenomonas_ruminantium_L14__.RAST.CDS.2126

11. iad[c] amidohydrolase, EC 3.5.1.4
   Water + Indole-3-acetamide → indole-3-acetate + Ammonium  (cytosol)
   Genes: Selenomonas_ruminantium_L14__.RAST.CDS.1602

Genes: Selenomonas_ruminantium_L14__.RAST.CDS.2125, Selenomonas_ruminantium_L14__.RAST.CDS.2123, Selenomonas_ruminantium_L14__.RAST.CDS.2126, Selenomonas_ruminantium_L14__.RAST.CDS.1667, Selenomonas_ruminantium_L14__.RAST.CDS.3051, Selenomonas_ruminantium_L14__.RAST.CDS.2127, Selenomonas_ruminantium_L14__.RAST.CDS.2129, Selenomonas_ruminantium_L14__.RAST.CDS.2804, Selenomonas_ruminantium_L14__.RAST.CDS.2128, Selenomonas_ruminantium_L14__.RAST.CDS.1602, Selenomonas_ruminantium_L14__.RAST.CDS.2803, Selenomonas_ruminantium_L14__.RAST.CDS.2130